AGORA2 Staphylococcus aureus M0877: Biotin metabolism
Organism: Staphylococcus aureus M0877
5 reactions and 6 genes.

1. 8-amino-7-oxononanoate synthase, EC 2.3.1.47
   L-alanine + H+ + Pimeloyl-CoA ⇌ 8-Amino-7-oxononanoate + CO2 + CoA  (cytosol)

2. adenosylmethionine-8-amino-7-oxononanoate transaminase, EC 2.6.1.62
   8-Amino-7-oxononanoate + S-Adenosyl-L-methionine ⇌ S-Adenosyl-4-methylthio-2-oxobutanoate + 7,8-Diaminononanoate  (cytosol)
   Genes: 1213730.3.780.peg

3. dethiobiotin synthase, EC 6.3.3.3
   ATP + CO2 + 7,8-Diaminononanoate → ADP + Dethiobiotin + 3 H+ + phosphate  (cytosol)
   Genes: 1213730.3.779.peg

4. Biotin synthase, EC 2.8.1.6
   S-Adenosyl-L-methionine + Dethiobiotin + Sulfur → Biotin + 5-Deoxyadenosine + H+ + L-methionine  (cytosol)
   Genes: 1213730.3.781.peg

5. biotin-carboxyl-carrier-protein:carbon-dioxide ligase (ADP-forming)
   Holocarboxylase (biotin covalent bound to Lys residue of apoC) + ATP + Bicarbonate → ADP + Carboxybiotin-carboxyl-carrier protein + H+ + phosphate  (cytosol)
   Genes: unknown gene and B466_RS12225 and B466_RS12550 and B466_RS12220